AGORA2 Gordonia terrae C 6: Lysine metabolism
Organism: Gordonia terrae C 6
8 reactions and 7 genes.
Reactions are grouped by the subsystem they have in other AGORA2 strains.

1. 4-hydroxy-tetrahydrodipicolinate synthase (4HTHDS)
   L-Aspartate 4-semialdehyde + Pyruvate ⇌ 4-hydroxy-tetrahydrodipicolinate + H2O + H+  (cytoplasm)
   Genes: 1316928.3.349.peg

2. 4-hydroxy-tetrahydrodipicolinate reductase (4HTHDR)
   4-hydroxy-tetrahydrodipicolinate + H+ + NADH ⇌ H2O + NAD+ + 2,3,4,5-Tetrahydrodipicolinate  (cytoplasm)
   Genes: 1316928.3.982.peg

3. Dihydrodipicolinate reductase (NADPH), reversible (DHDPRyr), EC 1.3.1.26
   2,3-Dihydrodipicolinate + H+ + NADPH ⇌ NADP+ + 2,3,4,5-Tetrahydrodipicolinate  (cytoplasm)

4. tetrahydrodipicolinate succinylase (THDPS), EC 2.3.1.117
   H2O + Succinyl-CoA + 2,3,4,5-Tetrahydrodipicolinate → CoA + N-Succinyl-2-L-amino-6-oxoheptanedioate  (cytoplasm)
   Genes: 1316928.3.949.peg
   MetaNetX MNXR5036

5. succinyldiaminopimelate transaminase (SDPTA), EC 2.6.1.17
   2-Oxoglutarate + N-Succinyl-LL-2,6-diaminoheptanedioate ⇌ L-glutamate + N-Succinyl-2-L-amino-6-oxoheptanedioate  (cytoplasm)
   Genes: 1316928.3.951_9.peg
   MetaNetX MNXR32377

6. Lysine biosynthesis AAA pathway 2/AcetylCoA to Lysine (ACCOALYS2)
   N2-Acetyl-L-aminoadipyl-delta-phosphate + NADPH → N2-Acetyl-L-aminoadipate semialdehyde + NADP+ + phosphate  (cytoplasm)
   Genes: g.31992.CDS.3844
   MetaNetX MNXR22677

7. N-acetyl-L,L-diaminopimelate deacetylase (DAPDA), EC 3.5.1.47
   H2O + N6-Acetyl-LL-2,6-diaminoheptanedioate ⇌ LL-2,6-Diaminoheptanedioate + Acetate  (cytoplasm)
   Genes: 1316928.3.373_17.peg
   MetaNetX MNXR6536

8. succinyl-diaminopimelate desuccinylase (SDPDS), EC 3.5.1.18
   H2O + N-Succinyl-LL-2,6-diaminoheptanedioate → LL-2,6-Diaminoheptanedioate + Succinate  (cytoplasm)
   Genes: 1316928.3.947.peg
   MetaNetX MNXR4792